One subsystem of Path2Models BMID000000142845, a genome-scale metabolic model of Marinobacter adhaerens (strain HP15): 1 reaction and 1 gene.
The model assigns no subsystems; reactions are grouped by the KEGG pathway of their KEGG reaction, so a group may be only a fragment of its pathway. Arrows are two-way because the pipeline did not curate directions.

- indole + D-glyceraldehyde 3-phosphate <-> (1S,2R)-1-C-(indol-3-yl)glycerol 3-phosphate(2-) in the intracellular. (1S,2R)-1-C-(indol-3-yl)glycerol 3-phosphate D-glyceraldehyde-3-phosphate-lyase (EC 4.1.2.8, 4.2.1.20), encoded by HP15_1826.

Subsystem: Benzoxazinoid biosynthesis